model_spneumoniaeR6 (BioSystemsUM/biomeneco): Fatty acid biosynthesis
Organism: an organism or community that the file does not name
38 reactions and 8 genes.

1. (R)-3-Hydroxydodecanoyl-[acp]<=>trans-Dodec-2-enoyl-[acp]+H2O (R04965_C3_in), EC 2.3.1.85, 2.3.1.86, 4.2.1.59
   (R)-3-Hydroxydodecanoyl-[acp] <=> H2O + trans-Dodec-2-enoyl-[acp]  (inlasmic)
   Genes: fabZ

2. Dodecanoyl-[acyl-carrierprotein]+NAD+<=>trans-Dodec-2-enoyl-[acp]+NADH+H+ (R04724_C3_in), EC 1.3.1.9, 2.3.1.86
   Dodecanoyl-[acyl-carrier protein] + NAD+ <=> NADH + H+ + trans-Dodec-2-enoyl-[acp]  (inlasmic)
   Genes: fabK

3. (3R)-3-Hydroxyoctanoyl-[acyl-carrierprotein]+NADP+<=>3-Oxooctanoyl-[acp]+NADPH+H+ (R04536_C3_in), EC 1.1.1.100, 2.3.1.85, 2.3.1.86
   (3R)-3-Hydroxyoctanoyl-[acyl-carrier protein] + NADP+ <=> 3-Oxooctanoyl-[acp] + H+ + NADPH  (inlasmic)
   Genes: fabG or fabG or spr0710

4. (3R)-3-Hydroxypalmitoyl-[acyl-carrierprotein]+NADP+<=>3-Oxohexadecanoyl-[acp]+NADPH+H+ (R04543_C3_in), EC 1.1.1.100, 2.3.1.85, 2.3.1.86
   (3R)-3-Hydroxypalmitoyl-[acyl-carrier protein] + NADP+ <=> 3-Oxohexadecanoyl-[acp] + H+ + NADPH  (inlasmic)
   Genes: fabG or spr0710 or fabG

5. (R)-3-Hydroxyhexanoyl-[acp]+NADP+<=>3-Oxohexanoyl-[acp]+NADPH+H+ (R04953_C3_in), EC 1.1.1.100, 2.3.1.85, 2.3.1.86
   NADP+ + (R)-3-Hydroxyhexanoyl-[acp] <=> 3-Oxohexanoyl-[acp] + H+ + NADPH  (inlasmic)
   Genes: spr0710 or fabG or fabG

6. Tetradecanoyl-[acp]+NAD+<=>trans-Tetradec-2-enoyl-[acp]+NADH+H+ (R04966_C3_in), EC 1.3.1.9, 2.3.1.86
   Tetradecanoyl-[acp] + NAD+ <=> NADH + H+ + trans-Tetradec-2-enoyl-[acp]  (inlasmic)
   Genes: fabK

7. (3R)-3-Hydroxytetradecanoyl-[acyl-carrierprotein]<=>trans-Tetradec-2-enoyl-[acp]+H2O (R04568_C3_in), EC 2.3.1.85, 2.3.1.86, 4.2.1.59
   (3R)-3-Hydroxytetradecanoyl-[acyl-carrier protein] <=> H2O + trans-Tetradec-2-enoyl-[acp]  (inlasmic)
   Genes: fabZ

8. Hexadecanoyl-[acp]+NAD+<=>trans-Hexadec-2-enoyl-[acp]+NADH+H+ (R04969_C3_in), EC 1.3.1.9, 2.3.1.86
   Hexadecanoyl-[acp] + NAD+ <=> NADH + H+ + trans-Hexadec-2-enoyl-[acp]  (inlasmic)
   Genes: fabK

9. (3R)-3-Hydroxypalmitoyl-[acyl-carrierprotein]<=>trans-Hexadec-2-enoyl-[acp]+H2O (R04544_C3_in), EC 2.3.1.85, 2.3.1.86, 4.2.1.59
   (3R)-3-Hydroxypalmitoyl-[acyl-carrier protein] <=> H2O + trans-Hexadec-2-enoyl-[acp]  (inlasmic)
   Genes: fabZ

10. Decanoyl-[acp]+NAD+<=>trans-Dec-2-enoyl-[acp]+NADH+H+ (R04961_C3_in), EC 1.3.1.9, 2.3.1.86
   Decanoyl-[acp] + NAD+ <=> NADH + H+ + trans-Dec-2-enoyl-[acp]  (inlasmic)
   Genes: fabK

11. (3R)-3-Hydroxydecanoyl-[acyl-carrierprotein]<=>trans-Dec-2-enoyl-[acp]+H2O (R04535_C3_in), EC 2.3.1.85, 2.3.1.86, 4.2.1.59
   (3R)-3-Hydroxydecanoyl-[acyl-carrier protein] <=> H2O + trans-Dec-2-enoyl-[acp]  (inlasmic)
   Genes: fabZ

12. (3R)-3-Hydroxyoctanoyl-[acyl-carrierprotein]<=>trans-Oct-2-enoyl-[acp]+H2O (R04537_C3_in), EC 2.3.1.85, 2.3.1.86, 4.2.1.59
   (3R)-3-Hydroxyoctanoyl-[acyl-carrier protein] <=> H2O + trans-Oct-2-enoyl-[acp]  (inlasmic)
   Genes: fabZ

13. Octanoyl-[acp]+NAD+<=>trans-Oct-2-enoyl-[acp]+NADH+H+ (R04958_C3_in), EC 1.3.1.9, 2.3.1.86
   Octanoyl-[acp] + NAD+ <=> NADH + H+ + trans-Oct-2-enoyl-[acp]  (inlasmic)
   Genes: fabK

14. Butyryl-[acp]+NAD+<=>But-2-enoyl-[acyl-carrierprotein]+NADH+H+ (R04429_C3_in), EC 1.3.1.9, 2.3.1.86
   Butyryl-[acp] + NAD+ <=> NADH + H+ + But-2-enoyl-[acyl-carrier protein]  (inlasmic)
   Genes: fabK

15. (3R)-3-Hydroxybutanoyl-[acyl-carrierprotein]<=>But-2-enoyl-[acyl-carrierprotein]+H2O (R04428_C3_in), EC 4.2.1.59
   (3R)-3-Hydroxybutanoyl-[acyl-carrier protein] <=> H2O + But-2-enoyl-[acyl-carrier protein]  (inlasmic)
   Genes: fabZ

16. (3R)-3-Hydroxydecanoyl-[acyl-carrierprotein]+NADP+<=>3-Oxodecanoyl-[acp]+NADPH+H+ (R04534_C3_in), EC 1.1.1.100, 2.3.1.85, 2.3.1.86
   NADP+ + (3R)-3-Hydroxydecanoyl-[acyl-carrier protein] <=> H+ + NADPH + 3-Oxodecanoyl-[acp]  (inlasmic)
   Genes: spr0710 or fabG or fabG

17. (R)-3-Hydroxydodecanoyl-[acp]+NADP+<=>3-Oxododecanoyl-[acp]+NADPH+H+ (R04964_C3_in), EC 1.1.1.100, 2.3.1.85, 2.3.1.86
   NADP+ + (R)-3-Hydroxydodecanoyl-[acp] <=> H+ + 3-Oxododecanoyl-[acp] + NADPH  (inlasmic)
   Genes: fabG or spr0710 or fabG

18. Hexanoyl-[acp]+NAD+<=>trans-Hex-2-enoyl-[acp]+NADH+H+ (R04955_C3_in), EC 1.3.1.9, 2.3.1.86
   Hexanoyl-[acp] + NAD+ <=> NADH + H+ + trans-Hex-2-enoyl-[acp]  (inlasmic)
   Genes: fabK

19. (R)-3-Hydroxyhexanoyl-[acp]<=>trans-Hex-2-enoyl-[acp]+H2O (R04954_C3_in), EC 2.3.1.85, 2.3.1.86, 4.2.1.59
   (R)-3-Hydroxyhexanoyl-[acp] <=> H2O + trans-Hex-2-enoyl-[acp]  (inlasmic)
   Genes: fabZ

20. (3R)-3-Hydroxytetradecanoyl-[acyl-carrierprotein]+NADP+<=>3-Oxotetradecanoyl-[acp]+NADPH+H+ (R04566_C3_in), EC 1.1.1.100, 2.3.1.85, 2.3.1.86
   NADP+ + (3R)-3-Hydroxytetradecanoyl-[acyl-carrier protein] <=> H+ + 3-Oxotetradecanoyl-[acp] + NADPH  (inlasmic)
   Genes: spr0710 or fabG or fabG

21. (3R)-3-Hydroxybutanoyl-[acyl-carrierprotein]+NADP+<=>Acetoacetyl-[acp]+NADPH+H+ (R04533_C3_in), EC 1.1.1.100, 2.3.1.85, 2.3.1.86
   NADP+ + (3R)-3-Hydroxybutanoyl-[acyl-carrier protein] <=> H+ + Acetoacetyl-[acp] + NADPH  (inlasmic)
   Genes: fabG

22. Hexadecanoyl-[acp]+H2O=>Acyl-carrierprotein+Hexadecanoicacid (R01706_C3_in), EC 2.3.1.85, 3.1.2.14
   H2O + Hexadecanoyl-[acp] => Acyl-carrier protein + Hexadecanoic acid  (inlasmic)
   Genes: spr1265

23. Acetyl-CoA+Acyl-carrierprotein=>CoA+Acetyl-[acyl-carrierprotein] (R01624_C3_in), EC 2.3.1.180, 2.3.1.85, 2.3.1.86
   Acetyl-CoA + Acyl-carrier protein => Acetyl-[acyl-carrier protein] + CoA  (inlasmic)
   Genes: fabH

24. Acetyl-[acyl-carrierprotein]+Malonyl-[acyl-carrierprotein]=>Acetoacetyl-[acp]+CO2+Acyl-carrierprotein (R04355_C3_in), EC 2.3.1.179, 2.3.1.180, 2.3.1.41, 2.3.1.85, 2.3.1.86
   Acetyl-[acyl-carrier protein] + Malonyl-[acyl-carrier protein] => Acyl-carrier protein + Acetoacetyl-[acp] + CO2  (inlasmic)
   Genes: fabH

25. Malonyl-CoA+Acyl-carrierprotein=>CoA+Malonyl-[acyl-carrierprotein] (R01626_C3_in), EC 2.3.1.39, 2.3.1.85, 2.3.1.86
   Acyl-carrier protein + Malonyl-CoA => CoA + Malonyl-[acyl-carrier protein]  (inlasmic)
   Genes: fabD

26. Decanoyl-[acp]+Malonyl-[acyl-carrierprotein]=>3-Oxododecanoyl-[acp]+CO2+Acyl-carrierprotein (R04963_C3_in), EC 2.3.1.179, 2.3.1.180, 2.3.1.41, 2.3.1.85, 2.3.1.86
   Malonyl-[acyl-carrier protein] + Decanoyl-[acp] => Acyl-carrier protein + 3-Oxododecanoyl-[acp] + CO2  (inlasmic)
   Genes: fabH or fabF

27. Dodecanoyl-[acyl-carrierprotein]+Malonyl-[acyl-carrierprotein]=>3-Oxotetradecanoyl-[acp]+CO2+Acyl-carrierprotein (R04726_C3_in), EC 2.3.1.179, 2.3.1.180, 2.3.1.41, 2.3.1.85, 2.3.1.86
   Dodecanoyl-[acyl-carrier protein] + Malonyl-[acyl-carrier protein] => 3-Oxotetradecanoyl-[acp] + Acyl-carrier protein + CO2  (inlasmic)
   Genes: fabF or fabH

28. Hexanoyl-[acp]+Malonyl-[acyl-carrierprotein]=>3-Oxooctanoyl-[acp]+CO2+Acyl-carrierprotein (R04957_C3_in), EC 2.3.1.179, 2.3.1.180, 2.3.1.41, 2.3.1.85, 2.3.1.86
   Hexanoyl-[acp] + Malonyl-[acyl-carrier protein] => 3-Oxooctanoyl-[acp] + Acyl-carrier protein + CO2  (inlasmic)
   Genes: fabF or fabH

29. Tetradecanoyl-[acp]+Malonyl-[acyl-carrierprotein]=>3-Oxohexadecanoyl-[acp]+CO2+Acyl-carrierprotein (R04968_C3_in), EC 2.3.1.179, 2.3.1.180, 2.3.1.41, 2.3.1.85, 2.3.1.86
   Tetradecanoyl-[acp] + Malonyl-[acyl-carrier protein] => 3-Oxohexadecanoyl-[acp] + Acyl-carrier protein + CO2  (inlasmic)
   Genes: fabH or fabF

30. Octanoyl-[acp]+Malonyl-[acyl-carrierprotein]=>3-Oxodecanoyl-[acp]+CO2+Acyl-carrierprotein (R04960_C3_in), EC 2.3.1.179, 2.3.1.180, 2.3.1.41, 2.3.1.85, 2.3.1.86
   Octanoyl-[acp] + Malonyl-[acyl-carrier protein] => Acyl-carrier protein + CO2 + 3-Oxodecanoyl-[acp]  (inlasmic)
   Genes: fabH or fabF

31. Butyryl-[acp]+Malonyl-[acyl-carrierprotein]=>3-Oxohexanoyl-[acp]+CO2+Acyl-carrierprotein (R04952_C3_in), EC 2.3.1.179, 2.3.1.180, 2.3.1.41, 2.3.1.85, 2.3.1.86
   Malonyl-[acyl-carrier protein] + Butyryl-[acp] => 3-Oxohexanoyl-[acp] + Acyl-carrier protein + CO2  (inlasmic)
   Genes: fabH or fabF

32. Hexadecanoyl-[acp]+Malonyl-[acyl-carrierprotein]=>3-Oxostearoyl-[acp]+Acyl-carrierprotein+CO2 (R07762_C3_in), EC 2.3.1.179, 2.3.1.199, 2.3.1.41
   Hexadecanoyl-[acp] + Malonyl-[acyl-carrier protein] => Acyl-carrier protein + CO2 + 3-Oxostearoyl-[acp]  (inlasmic)
   Genes: fabF

33. 3-Oxostearoyl-[acp]+NADPH+H+<=>3-Hydroxyoctadecanoyl-[acp]+NADP+ (R07763_C3_in), EC 1.1.1.100
   H+ + NADPH + 3-Oxostearoyl-[acp] <=> NADP+ + 3-Hydroxyoctadecanoyl-[acp]  (inlasmic)
   Genes: spr0710 or fabG or fabG

34. 3-Hydroxyoctadecanoyl-[acp]<=>(2E)-Octadecenoyl-[acp]+H2O (R07764_C3_in), EC 4.2.1.134
   3-Hydroxyoctadecanoyl-[acp] <=> H2O + (2E)-Octadecenoyl-[acp]  (inlasmic)

35. (2E)-Octadecenoyl-[acp]+NADH+H+<=>Octadecanoyl-[acyl-carrierprotein]+NAD+ (R07765_C3_in), EC 1.3.1.93
   NADH + (2E)-Octadecenoyl-[acp] + H+ <=> Octadecanoyl-[acyl-carrier protein] + NAD+  (inlasmic)

36. Tetradecanoyl-[acp]+H2O=>Acyl-carrierprotein+Tetradecanoicacid (R08159_C3_in), EC 3.1.2.14
   H2O + Tetradecanoyl-[acp] => Acyl-carrier protein + Tetradecanoic acid  (inlasmic)
   Genes: spr1265

37. Dodecanoyl-[acyl-carrierprotein]+H2O=>Acyl-carrierprotein+Dodecanoicacid (R04014_C3_in), EC 3.1.2.14, 3.1.2.21
   H2O + Dodecanoyl-[acyl-carrier protein] => Acyl-carrier protein + Dodecanoic acid  (inlasmic)
   Genes: spr1265

38. 1Acyl-ACP+500H20=>1Fattyacid+500ACP (Fatty_acid_in)
   H2O + Acyl-[acyl-carrier protein] => Acyl-carrier protein + Fatty acid  (inlasmic)

Genes: fabZ, fabG, spr0710, fabK, fabH, fabF, spr1265, fabD